Lactobacillus iners LactinV 01V1-a (Tjmoutinho/Lactobacillus): genome-scale metabolic model of Lactobacillus iners
File 879297.3.xml in the GitHub repository Tjmoutinho/Lactobacillus.

The model has 773 reactions, 849 metabolites and 395 genes. Metabolites by compartment: cytosol 758, extracellular 91.
The model file names no subsystems; reactions are grouped by the subsystem or pathway that their identifiers have in BiGG, VMH, KEGG or MetaCyc, so a group may be only a fragment of its pathway.

Subsystems (reactions, genes):
- Reactions with no subsystem: 227, 188
- Exchange and demand reactions: 92, 0
- Transport: 90, 53
- Pyrimidine metabolism: 35, 34
- Purine metabolism: 33, 28
- Porphyrin and chlorophyll metabolism: 18, 7
- Glycolysis / Gluconeogenesis: 13, 19
- Amino sugar and nucleotide sugar metabolism: 12, 11
- Pentose phosphate pathway: 12, 12
- Folate biosynthesis: 10, 8
- Galactose metabolism: 10, 13
- Pantothenate and CoA biosynthesis: 9, 6
- Glycerophospholipid metabolism: 9, 9
- Terpenoid backbone biosynthesis: 9, 8
- Starch and sucrose metabolism: 8, 9
- One carbon pool by folate: 8, 6
- Nicotinate and nicotinamide metabolism: 8, 8
- Peptidoglycan biosynthesis: 7, 5
- Glycine, serine and threonine metabolism: 7, 4
- Fatty acid elongation: 6, 1
- Anthocyanin biosynthesis: 6, 1
- Ubiquinone and other terpenoid-quinone biosynthesis: 6, 0
- Propanoate metabolism: 5, 6
- Cysteine and methionine metabolism: 5, 5
- Vitamin B6 metabolism: 5, 2
- Alanine, aspartate and glutamate metabolism: 5, 6
- Fructose and mannose metabolism: 5, 5
- Pentose and glucuronate interconversions: 5, 6
- Primary bile acid biosynthesis: 4, 1
- Atrazine degradation: 4, 2
- Retinol metabolism: 4, 2
- Riboflavin metabolism: 3, 2
- Histidine metabolism: 3, 5
- superpathway of chorismate metabolism: 3, 1
- Chloroalkane and chloroalkene degradation: 3, 2
- Lysine biosynthesis: 3, 0
- Drug metabolism - cytochrome P450: 3, 1
- Glutathione metabolism: 3, 3
- Thiamine metabolism: 3, 3
- D-Glutamine and D-glutamate metabolism: 3, 4
- Methane metabolism: 2, 4
- Taurine and hypotaurine metabolism: 2, 3
- Arginine and proline metabolism: 2, 1
- Fatty Acid Degradation: 2, 2
- Steroid biosynthesis: 2, 1
- Carbon fixation in photosynthetic organisms: 2, 3
- Ether lipid metabolism: 2, 1
- Pyruvate metabolism: 2, 4
- Naphthalene degradation: 2, 1
- D-Alanine metabolism: 2, 3
- Carotenoid biosynthesis: 2, 3
- Valine, leucine and isoleucine degradation: 2, 1
- Glycerolipid metabolism: 2, 2
- Zeatin biosynthesis: 2, 1
- Fatty acid biosynthesis: 2, 0
- (aminomethyl)phosphonate degradation: 1, 1
- beta-Alanine metabolism: 1, 2
- Phosphonate and phosphinate metabolism: 1, 1
- pyruvate fermentation to opines: 1, 1
- Phenylalanine metabolism: 1, 1
- poly(ribitol phosphate) wall teichoic acid biosynthesis I (B. subtilis): 1, 1
- fructan biosynthesis: 1, 1
- glycerol degradation I: 1, 3
- citrate lyase activation: 1, 1
- Clavulanic acid biosynthesis: 1, 1
- Synthesis and degradation of ketone bodies: 1, 1
- Lysine degradation: 1, 0
- Butanoate metabolism: 1, 1
- Streptomycin biosynthesis: 1, 2
- rubber biosynthesis: 1, 1
- Nitrogen metabolism: 1, 1
- sophoraflavanone G biosynthesis: 1, 2
- glycerol degradation V: 1, 3
- heterolactic fermentation: 1, 1
- ATP biosynthesis: 1, 6
- Lipopolysaccharide biosynthesis: 1, 1
- dibenzothiophene desulfurization: 1, 2
- Cyanoamino acid metabolism: 1, 1
- Phenylalanine, tyrosine and tryptophan biosynthesis: 1, 1
- Metabolism of xenobiotics by cytochrome P450: 1, 1
- Ascorbate and aldarate metabolism: 1, 1
- Glycosphingolipid biosynthesis - ganglio series: 1, 1
- vicianin bioactivation: 1, 1
- Drug metabolism - other enzymes: 1, 1
- C5-Branched dibasic acid metabolism: 1, 2
- Tyrosine metabolism: 1, 1
- sedoheptulose bisphosphate bypass: 1, 3
- pentose phosphate pathway (oxidative branch) I: 1, 1
- Caprolactam degradation: 1, 2
- enterobacterial common antigen biosynthesis: 1, 0
- Valine, leucine and isoleucine biosynthesis: 1, 0
- glycine betaine biosynthesis IV (from glycine): 1, 0
- L-isoleucine degradation I: 1, 0
- L-leucine degradation I: 1, 0

Biomass reaction GramPositiveBiomass auto biomass: 41.2914 ATP + 0.00793966 NAD + 0.00793966 NADP + 0.00793966 CoA + 0.00793966 FAD + 0.00793966 Pyridoxal phosphate + 0.00793966 S-Adenosyl-L-methionine + 0.261005 L-Glutamate + 0.00793966 Heme + 0.00793966 Mn2+ + 0.409331 Glycine + 0.00793966 Zn2+ + 0.267561 L-Alanine + 0.0424026 GTP + 0.323695 L-Lysine + 0.148326 L-Aspartate + 0.00793966 GSH + 0.00793966 Sulfate + 0.193398 L-Arginine + 0.0261242 CTP + 0.261005 L-Glutamine + 0.216753 L-Serine + 0.00793966 TPP + 0.00793966 Cu2+ + 0.113498 L-Methionine + 0.0282247 UTP + 0.00793966 Ca2+ + 0.0544956 L-Tryptophan + 0.176189 L-Phenylalanine + 41.257 H+ + 0.11104 L-Tyrosine + 0.056954 L-Cysteine + 0.00793966 Tetrahydrofolate + 0.00793966 Cl- + 0.34746 L-Leucine + 0.0181025 dATP + 0.00793966 Putrescine + 0.0819482 L-Histidine + 0.161028 L-Proline + 0.148326 L-Asparagine + 0.00793966 Co2+ + 0.307716 L-Valine + 0.186842 L-Threonine + 0.00793966 Calomide + 0.00793966 10-Formyltetrahydrofolate + 0.00793966 K+ + 0.00793966 Riboflavin + 0.00877573 dGTP + 0.00793966 Mg + 0.00793966 Spermidine + 0.270429 L-Isoleucine + 0.00793966 5-Methyltetrahydrofolate + 0.00877573 dCTP + 0.0181025 TTP + 0.00793966 Siroheme + 0.00180606 Bactoprenyl diphosphate + 0.00793966 Fe2+ + 0.00793966 fe3 + 0.00180606 tcam + 0.00793966 ACP + 0.00793966 2-Demethylmenaquinone 8 + 0.00793966 Menaquinone 8 + 0.00858713 phosphatidylethanolamine dioctadecanoyl + 0.00858713 Phosphatidylglycerol dioctadecanoyl + 0.00793966 Ubiquinone-8 + 0.00180606 Peptidoglycan polymer (n subunits) + 0.00180606 glycerol teichoic acid (n=45), linked, unsubstituted + 0.00180606 glycerol teichoic acid (n=45), linked, D-ala substituted + 0.00180606 glycerol teichoic acid (n=45), linked, glucose substituted + 0.00858713 Diisoheptadecanoylphosphatidylethanolamine + 0.00858713 Dianteisoheptadecanoylphosphatidylethanolamine + 0.00858713 Diisoheptadecanoylphosphatidylglycerol + 0.00858713 Dianteisoheptadecanoylphosphatidylglycerol + 0.00180606 Stearoyllipoteichoic acid (n=24), linked, unsubstituted + 0.00180606 Isoheptadecanoyllipoteichoic acid (n=24), linked, unsubstituted + 0.00180606 Anteisoheptadecanoyllipoteichoic acid (n=24), linked, unsubstituted + 0.00180606 Stearoyllipoteichoic acid (n=24), linked, glucose substituted + 0.00180606 Isoheptadecanoyllipoteichoic acid (n=24), linked, glucose substituted + 0.00180606 Anteisoheptadecanoyllipoteichoic acid (n=24), linked, glucose substituted + 0.00180606 Stearoyllipoteichoic acid (n=24), linked, N-acetyl-D-glucosamine + 0.00180606 Isoheptadecanoyllipoteichoic acid (n=24), linked, N-acetyl-D-glucosamine + 0.00180606 Anteisoheptadecanoyllipoteichoic acid (n=24), linked, N-acetyl-D-glucosamine + 0.00180606 Stearoyllipoteichoic acid (n=24), linked, D-alanine substituted + 0.00180606 Isoheptadecanoyllipoteichoic acid (n=24), linked, D-alanine substituted + 0.00180606 Anteisoheptadecanoyllipoteichoic acid (n=24), linked, D-alanine substituted + 0.00858713 Stearoylcardiolipin (B. subtilis) + 0.00858713 Isoheptadecanoylcardiolipin (B. subtilis) + 0.00858713 Anteisoheptadecanoylcardiolipin (B. subtilis) + Protein biosynthesis + DNA replication + RNA transcription => 45.354 H2O + 41.257 ADP + 41.2491 Phosphate + 0.184903 PPi + 0.00793966 Dimethylbenzimidazole + 0.00793966 Cobinamide + Biomass + 0.00793966 apo-ACP + 0.00722423 Peptidoglycan polymer (n-1 subunits)